Alanine and Aspartate Metabolism in an organism or community that the file does not name
Subsystem of iLB1025_tmp (combogenomics/SyntheticMicrobialLoop), a genome-scale metabolic model of an organism or community that the file does not name. It holds 3 reactions and 3 genes.
The model file names no subsystems; reactions are grouped by the subsystem or pathway that their identifiers have in BiGG, VMH, KEGG or MetaCyc, so a group may be only a fragment of its pathway.

1. L-alanine transaminase, EC 2.6.1.2
   2-Oxoglutarate + L-Alanine <-> L-Glutamate + Pyruvate  (cytoplasm)
   Genes: 301554

2. Alanine-tRNA ligase, EC 6.1.1.7
   L-Alanine + ATP + tRNA(Ala) -> L-Alanyl-tRNA(Ala) + AMP + Diphosphate  (cytoplasm)
   Genes: 310669

3. L-alanine transaminase, mitochondria, EC 2.6.1.2
   2-Oxoglutarate + L-Alanine <-> L-Glutamate + Pyruvate  (mitochondrion)
   Genes: 306175